D-Alanine metabolism in Bordetella bronchialis
Subsystem of 463025.4 (emmamglass/ProbioticsAndWomensHealth), a genome-scale metabolic model of Bordetella bronchialis. It holds 3 reactions and 6 genes.
The model file names no subsystems; reactions are grouped by the subsystem or pathway that their identifiers have in BiGG, VMH, KEGG or MetaCyc, so a group may be only a fragment of its pathway.
The model names genes by KEGG entries, such as rrs:RoseRS_2559. These are probably homologs, not this organism's own genes.

1. ALAR, EC 5.1.1.1
   L-Alanine <-> D-Alanine  (cytosol)
   Genes: rrs:RoseRS_2559 or bbro:BAU06_03265 or bbro:BAU06_17115 or bbro:BAU06_14130

2. ALAALAr, EC 6.3.2.4
   2 D-Alanine + ATP -> Ala-Ala + ADP + Phosphate + H+  (cytosol)
   Genes: bbro:BAU06_20385

3. D-Alanine Aminotransferase, EC 2.6.1.21
   2-Oxoglutarate + D-Alanine <-> Pyruvate + D-Glutamate  (cytosol)
   Genes: bbro:BAU06_24625

Genes: bbro:BAU06_20385, rrs:RoseRS_2559, bbro:BAU06_03265, bbro:BAU06_17115, bbro:BAU06_14130, bbro:BAU06_24625